C5-Branched dibasic acid metabolism in an organism or community that the file does not name
Subsystem of model_bp3 (SystemsBioinformatics/pub-data), a genome-scale metabolic model of an organism or community that the file does not name. It holds 5 reactions and 16 genes.

1. R03696 (L-threo-3-Methylaspartate<=>Mesaconate+Ammonia)
   L-threo-3-Methylaspartate <=> Mesaconate + Ammonia  (C 00001)
   Genes: BP0806

2. R05076 (L-erythro-3-Methylmalyl-CoA<=>2-Methylfumaryl-CoA+H2O)
   L-erythro-3-Methylmalyl-CoA <=> 2-Methylfumaryl-CoA + H2O  (C 00001)
   Genes: BP0436

3. R00226 ((S)-2-Acetolactate+CO2<=>2Pyruvate)
   (S)-2-Acetolactate + CO2 <=> 2 Pyruvate  (C 00001)
   Genes: BP0467 or BP0789 or BP0784 or BP0790 or BP1860 or BP0773 or BP1538

4. R02243 (cis-Aconitate<=>Itaconate+CO2)
   cis-Aconitate <=> Itaconate + CO2  (C 00001)
   Genes: BP0882 or BP3179 or BP1589 or BP0030

5. R02404 (ATP+Itaconate+CoA<=>ADP+Orthophosphate+Itaconyl-CoA)
   ATP + Itaconate + CoA <=> Orthophosphate + Itaconyl-CoA + ADP  (C 00001)
   Genes: BP2541 or BP2540 or BP0672